Selenocompound metabolism in Psychrobacter arcticus (strain DSM 17307 / 273-4)
Subsystem of Path2Models BMID000000141707, a genome-scale metabolic model of Psychrobacter arcticus (strain DSM 17307 / 273-4). It holds 6 reactions and 7 genes.
The model assigns no subsystems; reactions are grouped by the KEGG pathway of their KEGG reaction, so a group may be only a fragment of its pathway. Arrows are two-way because the pipeline did not curate directions.

1. Hydrogen selenide:NADP+ oxidoreductase (MNXR15372_i), EC 1.8.1.2, 1.8.1.9
   2 H(+) + 3 H2O + 3 NADP(+) + hydrogen selenide <=> 5 H(+) + selenous acid + 3 NADPH  (intracellular)
   Genes: Psyc_0388

2. R09367 (MNXR61124_i)
   H(+) + selenous acid + 4 glutathione <=> glutathione disulfide(2-) + 3 H2O + selenodiglutathione(2-)  (intracellular)

3. ATP:selenate adenylyltransferase (MNXR55908_i), EC 2.7.7.4
   2 H(+) + selenic acid + ATP <=> 2 H(+) + diphosphate(3-) + adenosine 5'-phosphoselenate  (intracellular)
   Genes: Psyc_1069 or MetaCyc_GI3A_1100_MONOMER

4. Selenomethionine:tRNAMet ligase (AMP-forming) (MNXR59708_i), EC 6.1.1.10
   diphosphate(3-) + AMP + Sem-tRNA(Met) <=> L-selenomethionine + ATP + tRNA(Met)  (intracellular)
   Genes: Psyc_1432

5. 5-methyltetrahydropteroyltri-L-glutamate:L-selenohomocysteine Se-methyltransferase (MNXR61122_i), EC 2.1.1.13, 2.1.1.14
   5 H(+) + L-selenomethionine + tetrahydropteroyltri-L-glutamate(4-) <=> 5 H(+) + selenohomocysteine + 5-methyltetrahydropteroyltri-L-glutamate(4-)  (intracellular)
   Genes: Psyc_0403 or Psyc_0846 or MetaCyc_GI3A_873_MONOMER

6. methaneselenol:NADP+ oxidoreductase (MNXR61128_i), EC 1.8.1.9
   2 H2O + 2 NADP(+) + methylselenol <=> 2 H(+) + Methylselenic acid + 2 NADPH  (intracellular)
   Genes: Psyc_0388

Genes: Psyc_0388, Psyc_1432, Psyc_1069, MetaCyc_GI3A_1100_MONOMER, Psyc_0403, Psyc_0846, MetaCyc_GI3A_873_MONOMER